Vitamin B6 metabolism - Brevibacillus sp. WF146
KEGG pathway brew00750
Organism: Brevibacillus sp. WF146 (Prokaryotes > Bacteria > Bacilli > Brevibacillus)
Derived from the reference map by orthology, which does not show that the pathway is active here.
Only part of this genome's gene assignments is listed here.
Class: Metabolism > Metabolism of cofactors and vitamins

## Reactions
D-Ribose 5-phosphate + D-Glyceraldehyde 3-phosphate + L-Glutamine => Pyridoxal phosphate. D-Ribose 5-phosphate + D-Glyceraldehyde 3-phosphate + L-Glutamine <=> Pyridoxal phosphate + L-Glutamate + 3 H2O + Orthophosphate (R10089, EC 4.3.3.6). Catalysed by pyridoxal 5'-phosphate synthase pdxS subunit: pdxS (A6764_01390).
